Recycling of Peptidoglycan Amino Acids | Protein degradation in Lacticaseibacillus rhamnosus GG
Subsystem of Lactobacillus_rhamnosus_GG_SEED_model (chan-csu/modelEcnLggExoMetabolomes), a genome-scale metabolic model of Lacticaseibacillus rhamnosus GG. It holds 18 reactions and 2 genes.

1. membrane alanyl aminopeptidase, EC 3.4.11.2, 3.4.11.1, 3.4.11.23, 3.4.13.3
   H2O + Cys-Gly <=> Glycine + L-Cysteine  (cytosol)
   Genes: LGG_RS05055 or LGG_RS08110
   Note: PROTEIN_ASSOCIATION:(LGG_RS05055 or LGG_RS08110)

2. Gly-Cys aminopeptidase, EC 3.4.11.2
   H2O + Gly-Cys <=> Glycine + L-Cysteine  (cytosol)
   Genes: LGG_RS05055 or LGG_RS08110
   Note: PROTEIN_ASSOCIATION:(LGG_RS05055 or LGG_RS08110)

3. aminopeptidase
   H2O + gly-glu-L <=> L-Glutamate + Glycine  (cytosol)
   Genes: LGG_RS05055 or LGG_RS08110
   Note: PROTEIN_ASSOCIATION:(LGG_RS05055 or LGG_RS08110)

4. aminopeptidase
   H2O + ala-L-glu-L <=> L-Glutamate + L-Alanine  (cytosol)
   Genes: LGG_RS05055 or LGG_RS08110
   Note: PROTEIN_ASSOCIATION:(LGG_RS05055 or LGG_RS08110)

5. aminopeptidase
   H2O + ala-L-asp-L <=> L-Alanine + L-Aspartate  (cytosol)
   Genes: LGG_RS05055 or LGG_RS08110
   Note: PROTEIN_ASSOCIATION:(LGG_RS05055 or LGG_RS08110)

6. aminopeptidase
   H2O + Ala-Gln <=> L-Alanine + L-Glutamine  (cytosol)
   Genes: LGG_RS05055 or LGG_RS08110
   Note: PROTEIN_ASSOCIATION:(LGG_RS05055 or LGG_RS08110)

7. aminopeptidase
   H2O + L-alanylglycine <=> Glycine + L-Alanine  (cytosol)
   Genes: LGG_RS05055 or LGG_RS08110
   Note: PROTEIN_ASSOCIATION:(LGG_RS05055 or LGG_RS08110)

8. aminopeptidase
   H2O + Ala-His <=> L-Alanine + L-Histidine  (cytosol)
   Genes: LGG_RS05055 or LGG_RS08110
   Note: PROTEIN_ASSOCIATION:(LGG_RS05055 or LGG_RS08110)

9. aminopeptidase
   H2O + Ala-Leu <=> L-Alanine + L-Leucine  (cytosol)
   Genes: LGG_RS05055 or LGG_RS08110
   Note: PROTEIN_ASSOCIATION:(LGG_RS05055 or LGG_RS08110)

10. aminopeptidase
   H2O + ala-L-Thr-L <=> L-Alanine + L-Threonine  (cytosol)
   Genes: LGG_RS05055 or LGG_RS08110
   Note: PROTEIN_ASSOCIATION:(LGG_RS05055 or LGG_RS08110)

11. Gly-Leu aminopeptidase, EC 3.4.11.2
   H2O + Gly-Leu <=> Glycine + L-Leucine  (cytosol)
   Genes: LGG_RS05055 or LGG_RS08110
   Note: PROTEIN_ASSOCIATION:(LGG_RS05055 or LGG_RS08110)

12. aminopeptidase
   H2O + Gly-Met <=> Glycine + L-Methionine  (cytosol)
   Genes: LGG_RS05055 or LGG_RS08110
   Note: PROTEIN_ASSOCIATION:(LGG_RS05055 or LGG_RS08110)

13. aminopeptidase
   H2O + gly-asp-L <=> Glycine + L-Aspartate  (cytosol)
   Genes: LGG_RS05055 or LGG_RS08110
   Note: PROTEIN_ASSOCIATION:(LGG_RS05055 or LGG_RS08110)

14. aminopeptidase
   H2O + gly-asn-L <=> Glycine + L-Asparagine  (cytosol)
   Genes: LGG_RS05055 or LGG_RS08110
   Note: PROTEIN_ASSOCIATION:(LGG_RS05055 or LGG_RS08110)

15. aminopeptidase
   H2O + Gly-Gln <=> Glycine + L-Glutamine  (cytosol)
   Genes: LGG_RS05055 or LGG_RS08110
   Note: PROTEIN_ASSOCIATION:(LGG_RS05055 or LGG_RS08110)

16. Gly-Phe aminopeptidase, EC 3.4.11.2
   H2O + Gly-Phe <=> Glycine + L-Phenylalanine  (cytosol)
   Genes: LGG_RS05055 or LGG_RS08110
   Note: PROTEIN_ASSOCIATION:(LGG_RS05055 or LGG_RS08110)

17. Gly-Try aminopeptidase, EC 3.4.11.2
   H2O + Gly-Tyr <=> Glycine + L-Tyrosine  (cytosol)
   Genes: LGG_RS05055 or LGG_RS08110
   Note: PROTEIN_ASSOCIATION:(LGG_RS05055 or LGG_RS08110)

18. aminopeptidase
   H2O + gly-pro-L => Glycine + L-Proline  (cytosol)
   Genes: LGG_RS05055 or LGG_RS08110
   Note: PROTEIN_ASSOCIATION:(LGG_RS05055 or LGG_RS08110)